Pathway: Citrate cycle (TCA cycle) - Nocardioides sp. Arc9.136
KEGG pathway nocr00020
Organism: Nocardioides sp. Arc9.136 (Prokaryotes > Bacteria > Actinomycetota > Nocardioides)
The steps and any description are KEGG's general ones. This genome's genes are matched to them by orthology.
Only part of this genome's gene assignments is listed here.
Class: Metabolism > Carbohydrate metabolism

## Citrate cycle, second carbon oxidation, 2-oxoglutarate => oxaloacetate (module M00011, complete in this genome)
Step 1: 2-Oxoglutarate + Enzyme N6-(lipoyl)lysine => [Dihydrolipoyllysine-residue succinyltransferase] S-succinyldihydrolipoyllysine. 2-Oxoglutarate + Thiamin diphosphate <=> 3-Carboxy-1-hydroxypropyl-ThPP + CO2 (R00621, EC 1.2.4.2). Catalysed by multifunctional 2-oxoglutarate metabolism enzyme: OSR43_15085. Then: 3-Carboxy-1-hydroxypropyl-ThPP + Enzyme N6-(lipoyl)lysine <=> [Dihydrolipoyllysine-residue succinyltransferase] S-succinyldihydrolipoyllysine + Thiamin diphosphate (R03316, EC 1.2.4.2). Catalysed by multifunctional 2-oxoglutarate metabolism enzyme: OSR43_15085. Alternatively: 2-Oxoglutarate + Enzyme N6-(lipoyl)lysine <=> [Dihydrolipoyllysine-residue succinyltransferase] S-succinyldihydrolipoyllysine + CO2 (R01700, EC 1.2.4.2). Catalysed by multifunctional 2-oxoglutarate metabolism enzyme: OSR43_15085.
Step 2: [Dihydrolipoyllysine-residue succinyltransferase] S-succinyldihydrolipoyllysine <=> Succinyl-CoA + Enzyme N6-(dihydrolipoyl)lysine. Succinyl-CoA + Enzyme N6-(dihydrolipoyl)lysine <=> CoA + [Dihydrolipoyllysine-residue succinyltransferase] S-succinyldihydrolipoyllysine (R02570, EC 2.3.1.61). Catalysed by multifunctional 2-oxoglutarate metabolism enzyme: OSR43_15085.
Step 3: Enzyme N6-(dihydrolipoyl)lysine <=> Enzyme N6-(lipoyl)lysine. Enzyme N6-(dihydrolipoyl)lysine + NAD+ <=> Enzyme N6-(lipoyl)lysine + NADH + H+ (R07618, EC 1.8.1.4). Catalysed by dihydrolipoyl dehydrogenase: lpdA (OSR43_13020), lpdA (OSR43_16750).
* Alternative to steps 1-2: 2-Oxoglutarate <=> Succinyl-CoA. 2 Reduced ferredoxin + Succinyl-CoA + CO2 + 2 H+ <=> 2 Oxidized ferredoxin + 2-Oxoglutarate + CoA (R01197, EC 1.2.7.11, 1.2.7.3). Catalysed by 2-oxoglutarate/2-oxoacid ferredoxin oxidoreductase subunit beta: OSR43_03155.
Step 4: Succinyl-CoA <=> Succinate. ATP + Succinate + CoA <=> ADP + Orthophosphate + Succinyl-CoA (R00405, EC 6.2.1.5). Catalysed by succinyl-CoA synthetase alpha subunit: sucD (OSR43_17180); succinyl-CoA synthetase beta subunit: sucC (OSR43_17185).
Step 5: Succinate <=> Fumarate. Reaction R02164.
Step 6: Fumarate <=> (S)-Malate. Reaction R01082.
Step 7: (S)-Malate => Oxaloacetate. (S)-Malate + NAD+ <=> Oxaloacetate + NADH + H+ (R00342, EC 1.1.1.37). Catalysed by malate dehydrogenase: OSR43_17135. Alternatively: (S)-Malate + Quinone <=> Oxaloacetate + Hydroquinone (R00361, EC 1.1.5.4). Catalysed by malate dehydrogenase (quinone): mqo (OSR43_02230).

## Pyruvate oxidation, pyruvate => acetyl-CoA (module M00307, complete in this genome)
Step 1: Pyruvate + Thiamin diphosphate => 2-(alpha-Hydroxyethyl)thiamine diphosphate. Pyruvate + Thiamin diphosphate <=> 2-(alpha-Hydroxyethyl)thiamine diphosphate + CO2 (R00014, EC 1.2.4.1). Catalysed by pyruvate dehydrogenase E1 component: aceE (OSR43_14130).
Step 2: 2-(alpha-Hydroxyethyl)thiamine diphosphate + Enzyme N6-(lipoyl)lysine <=> [Dihydrolipoyllysine-residue acetyltransferase] S-acetyldihydrolipoyllysine + Thiamin diphosphate (R03270, EC 1.2.4.1). Catalysed by pyruvate dehydrogenase E1 component: aceE.
Step 3: [Dihydrolipoyllysine-residue acetyltransferase] S-acetyldihydrolipoyllysine <=> Acetyl-CoA + Enzyme N6-(dihydrolipoyl)lysine. Acetyl-CoA + Enzyme N6-(dihydrolipoyl)lysine <=> CoA + [Dihydrolipoyllysine-residue acetyltransferase] S-acetyldihydrolipoyllysine (R02569, EC 2.3.1.12). Catalysed by pyruvate dehydrogenase E2 component (dihydrolipoyllysine-residue acetyltransferase): sucB (OSR43_05070), sucB (OSR43_13025).
* Alternative to steps 1-3: Pyruvate => Acetyl-CoA. Pyruvate + CoA + NAD+ <=> Acetyl-CoA + CO2 + NADH + H+ (R00209, EC 1.2.1.104). Catalysed by pyruvate dehydrogenase E1 component: aceE; dihydrolipoyl dehydrogenase: lpdA; pyruvate dehydrogenase E2 component (dihydrolipoyllysine-residue acetyltransferase): sucB. Alternatively: 2 Reduced ferredoxin + Acetyl-CoA + CO2 + 2 H+ <=> 2 Oxidized ferredoxin + Pyruvate + CoA (R01196, EC 1.2.7.11). Catalysed by 2-oxoglutarate/2-oxoacid ferredoxin oxidoreductase subunit beta: OSR43_03155.
Step 4: Enzyme N6-(dihydrolipoyl)lysine <=> Enzyme N6-(lipoyl)lysine. Reaction R07618 (lpdA), as in step 3 of module M00011.

## Citrate cycle, first carbon oxidation, oxaloacetate => 2-oxoglutarate (module M00010, complete in this genome)
Step 1: Oxaloacetate + Acetyl-CoA <=> Citrate. Citrate + CoA <=> Acetyl-CoA + H2O + Oxaloacetate (R00351, EC 2.3.3.1). Catalysed by citrate synthase: OSR43_03525, OSR43_17565.
Step 2: Citrate <=> Isocitrate. Citrate <=> cis-Aconitate + H2O (R01325, EC 4.2.1.3). Catalysed by aconitate hydratase A / 2-methylisocitrate dehydratase: OSR43_08875. Then: Isocitrate <=> cis-Aconitate + H2O (R01900, EC 4.2.1.3). Catalysed by aconitate hydratase A / 2-methylisocitrate dehydratase: OSR43_08875. Alternatively: Citrate <=> Isocitrate (R01324, EC 4.2.1.3). Catalysed by aconitate hydratase A / 2-methylisocitrate dehydratase: OSR43_08875.
Step 3: Isocitrate => 2-Oxoglutarate. Reaction R01899 then R00268 or R00267 or R00709.

## Further reactions
* Pyruvate => Oxaloacetate. ATP + Pyruvate + HCO3- <=> ADP + Orthophosphate + Oxaloacetate (R00344, EC 6.4.1.1). Catalysed by pyruvate carboxylase: OSR43_16725.

## Modules complete in this genome
* Citrate cycle, first carbon oxidation, oxaloacetate => 2-oxoglutarate (M00010)
* Citrate cycle, second carbon oxidation, 2-oxoglutarate => oxaloacetate (M00011)
* Gluconeogenesis, oxaloacetate => fructose-6P (M00003)
* Pyruvate oxidation, pyruvate => acetyl-CoA (M00307)
